Genome-scale metabolic model of Aspergillus oryzae (rpazuki/Organisms-Of-Interest): Riboflavin, FMN and FAD metabolism
Organism: an organism or community that the file does not name
16 reactions and 13 genes.

1. GTP cyclohydrolase II, EC 3.5.4.25
   GTP => 2,5-diamino-6-hydroxy-4-(5'-phosphoribosylamino)-pyrimidine + formate + diphosphate  (cytosol)
   Genes: AO090012000551

2. Diaminohydroxyphosphoribosylaminopyrimidine deaminase, EC 3.5.4.26
   2,5-diamino-6-hydroxy-4-(5'-phosphoribosylamino)-pyrimidine => 5-amino-6-(5-phosphoribosylamino)uracil + NH3  (cytosol)

3. 5-amino-6-(5-phosphoribosylamino)uracil reductase, EC 1.1.1.193
   5-amino-6-(5-phosphoribosylamino)uracil + NADPH => 5-amino-6-(5'-phosphoribitylamino)uracil + NADP(+)  (cytosol)
   Genes: AO090206000013

4. Pyrimidine phosphatase, EC 3.1.3.-
   5-amino-6-(5'-phosphoribitylamino)uracil + H2O => 5-amino-6-ribityluracil + phosphate  (cytosol)

5. 6,7-dimethyl-8-ribityllumazine synthase
   5-amino-6-ribityluracil + 2-hydroxy-3-oxobutyl phosphate => 6,7-dimethyl-8-(1-D-ribityl)lumazine + 2 H2O + phosphate  (cytosol)
   Genes: AO090003000004

6. 6,7-dimethyl-8-ribityllumazine synthase, EC 2.5.1.9
   6,7-dimethyl-8-(1-D-ribityl)lumazine => 5-amino-6-ribityluracil + riboflavin  (cytosol)
   Genes: AO090003000004

7. Riboflavin kinase, EC 2.7.1.26
   ATP + riboflavin => ADP + FMN  (cytosol)
   Genes: AO090001000701

8. FMN adenylyltransferase, EC 2.7.7.2
   ATP + FMN => FAD + diphosphate  (cytosol)
   Genes: AO090023000516

9. Acid phosphatase, EC 3.1.3.2
   FMN => phosphate + riboflavin  (cytosol)
   Genes: AO090103000338

10. Acid phosphatase, EC 3.1.3.2
   FMN => phosphate + riboflavin  (cytosol)
   Genes: AO090103000018

11. Riboflavin synthase, EC 2.5.1.9
   6,7-dimethyl-8-(1-D-ribityl)lumazine => 5-amino-6-ribityluracil + riboflavin  (cytosol)
   Genes: AO090001000426

12. GTP cyclohydrolase II, EC 3.5.4.25
   GTP => 2,5-diamino-6-hydroxy-4-(5'-phosphoribosylamino)-pyrimidine + formate + diphosphate  (cytosol)
   Genes: AO090701000398

13. 3,4-dihydroxy-2-butanone 4-phosphate synthase
   D-ribulose 5-phosphate => 2-hydroxy-3-oxobutyl phosphate + formate  (cytosol)
   Genes: AO090003000439

14. Acid phosphatase, EC 3.1.3.2
   FMN => phosphate + riboflavin  (extracellular space)
   Genes: AO090011000300

15. Acid phosphatase, EC 3.1.3.2
   FMN => phosphate + riboflavin  (extracellular space)
   Genes: AO090011000115

16. Acid phosphatase, EC 3.1.3.2
   FMN => phosphate + riboflavin  (extracellular space)
   Genes: AO090009000416